Fatty acid elongation in an organism or community that the file does not name
Subsystem of unknown_taxon_SEED_model (freiburgermsu/CommScores), a genome-scale metabolic model of an organism or community that the file does not name. It holds 19 reactions and 27 genes.
The model file names no subsystems; reactions are grouped by the subsystem or pathway that their identifiers have in BiGG, VMH, KEGG or MetaCyc, so a group may be only a fragment of its pathway.

1. (S)-3-Hydroxyhexadecanoyl-CoA:NAD+ oxidoreductase (rxn03239_c0), EC 1.1.1.211, 1.1.1.35
   NAD + (S)-3-Hydroxyhexadecanoyl-CoA ⇌ NADH + H+ + 3-Oxopalmitoyl-CoA  (cytosol)
   Genes: PK_S18_assembly.RAST.CDS.4271 or PK_S18_assembly.RAST.CDS.4508 or PK_S18_assembly.RAST.CDS.5820

2. myristoyl-CoA:acetylCoA C-myristoyltransferase (rxn02804_c0), EC 2.3.1.155, 2.3.1.16
   CoA + 3-Oxopalmitoyl-CoA → Acetyl-CoA + Myristoyl-CoA  (cytosol)
   Genes: PK_S18_assembly.RAST.CDS.1103 or PK_S18_assembly.RAST.CDS.1280 or PK_S18_assembly.RAST.CDS.1509 or PK_S18_assembly.RAST.CDS.1509_mRNA or PK_S18_assembly.RAST.CDS.348 or PK_S18_assembly.RAST.CDS.4507 or PK_S18_assembly.RAST.CDS.4507_mRNA or PK_S18_assembly.RAST.CDS.5819 or PK_S18_assembly.RAST.CDS.6006

3. butanoyl CoA acetyl CoA C butanoyltransferase (rxn00874_c0), EC 2.3.1.16, 2.3.1.9
   Acetyl-CoA + Butyryl-CoA ⇌ CoA + 3-Oxohexanoyl-CoA  (cytosol)
   Genes: (PK_S18_assembly.RAST.CDS.1103 or PK_S18_assembly.RAST.CDS.1280 or PK_S18_assembly.RAST.CDS.1509 or PK_S18_assembly.RAST.CDS.1509_mRNA or PK_S18_assembly.RAST.CDS.348 or PK_S18_assembly.RAST.CDS.4507 or PK_S18_assembly.RAST.CDS.4507_mRNA or PK_S18_assembly.RAST.CDS.5819 or PK_S18_assembly.RAST.CDS.6006) or (PK_S18_assembly.RAST.CDS.1103 or PK_S18_assembly.RAST.CDS.1280 or PK_S18_assembly.RAST.CDS.2693 or PK_S18_assembly.RAST.CDS.2693_mRNA or PK_S18_assembly.RAST.CDS.5819 or PK_S18_assembly.RAST.CDS.6006)

4. (S)-Hydroxyhexanoyl-CoA:NAD+ oxidoreductase (rxn03249_c0), EC 1.1.1.211, 1.1.1.35
   NAD + (S)-Hydroxyhexanoyl-CoA ⇌ NADH + H+ + 3-Oxohexanoyl-CoA  (cytosol)
   Genes: PK_S18_assembly.RAST.CDS.4271 or PK_S18_assembly.RAST.CDS.4508 or PK_S18_assembly.RAST.CDS.5820

5. (S)-Hydroxydecanoyl-CoA hydro-lyase (rxn03245_c0), EC 4.2.1.17, 4.2.1.74
   (S)-Hydroxydecanoyl-CoA ⇌ H2O + (2E)-Decenoyl-CoA  (cytosol)
   Genes: (PK_S18_assembly.RAST.CDS.1320 or PK_S18_assembly.RAST.CDS.1320_mRNA or PK_S18_assembly.RAST.CDS.1321 or PK_S18_assembly.RAST.CDS.1321_mRNA or PK_S18_assembly.RAST.CDS.3506 or PK_S18_assembly.RAST.CDS.3506_mRNA or PK_S18_assembly.RAST.CDS.4188 or PK_S18_assembly.RAST.CDS.4188_mRNA or PK_S18_assembly.RAST.CDS.4280 or PK_S18_assembly.RAST.CDS.4280_mRNA or PK_S18_assembly.RAST.CDS.4508 or PK_S18_assembly.RAST.CDS.5820) or PK_S18_assembly.RAST.CDS.1104

6. (S)-3-Hydroxydodecanoyl-CoA hydro-lyase (rxn02911_c0), EC 4.2.1.17, 4.2.1.74
   (S)-3-Hydroxydodecanoyl-CoA ⇌ H2O + (2E)-Dodecenoyl-CoA  (cytosol)
   Genes: (PK_S18_assembly.RAST.CDS.1320 or PK_S18_assembly.RAST.CDS.1320_mRNA or PK_S18_assembly.RAST.CDS.1321 or PK_S18_assembly.RAST.CDS.1321_mRNA or PK_S18_assembly.RAST.CDS.3506 or PK_S18_assembly.RAST.CDS.3506_mRNA or PK_S18_assembly.RAST.CDS.4188 or PK_S18_assembly.RAST.CDS.4188_mRNA or PK_S18_assembly.RAST.CDS.4280 or PK_S18_assembly.RAST.CDS.4280_mRNA or PK_S18_assembly.RAST.CDS.4508 or PK_S18_assembly.RAST.CDS.5820) or PK_S18_assembly.RAST.CDS.1104

7. (S)-3-Hydroxytetradecanoyl-CoA:NAD+ oxidoreductase (rxn06777_c0), EC 1.1.1.211, 1.1.1.35
   NAD + (S)-3-Hydroxytetradecanoyl-CoA ⇌ NADH + H+ + 3-Oxotetradecanoyl-CoA  (cytosol)
   Genes: PK_S18_assembly.RAST.CDS.4271 or PK_S18_assembly.RAST.CDS.4508 or PK_S18_assembly.RAST.CDS.5820

8. Lauroyl-CoA:acetyl-CoA C-acyltransferase (rxn06510_c0), EC 2.3.1.16
   CoA + 3-Oxotetradecanoyl-CoA → Acetyl-CoA + Lauroyl-CoA  (cytosol)
   Genes: PK_S18_assembly.RAST.CDS.1103 or PK_S18_assembly.RAST.CDS.1280 or PK_S18_assembly.RAST.CDS.1509 or PK_S18_assembly.RAST.CDS.1509_mRNA or PK_S18_assembly.RAST.CDS.348 or PK_S18_assembly.RAST.CDS.4507 or PK_S18_assembly.RAST.CDS.4507_mRNA or PK_S18_assembly.RAST.CDS.5819 or PK_S18_assembly.RAST.CDS.6006

9. (S)-3-Hydroxyhexadecanoyl-CoA hydro-lyase (rxn03240_c0), EC 4.2.1.17, 4.2.1.74
   (S)-3-Hydroxyhexadecanoyl-CoA ⇌ H2O + (2E)-Hexadecenoyl-CoA  (cytosol)
   Genes: (PK_S18_assembly.RAST.CDS.1320 or PK_S18_assembly.RAST.CDS.1320_mRNA or PK_S18_assembly.RAST.CDS.1321 or PK_S18_assembly.RAST.CDS.1321_mRNA or PK_S18_assembly.RAST.CDS.3506 or PK_S18_assembly.RAST.CDS.3506_mRNA or PK_S18_assembly.RAST.CDS.4188 or PK_S18_assembly.RAST.CDS.4188_mRNA or PK_S18_assembly.RAST.CDS.4280 or PK_S18_assembly.RAST.CDS.4280_mRNA or PK_S18_assembly.RAST.CDS.4508 or PK_S18_assembly.RAST.CDS.5820) or PK_S18_assembly.RAST.CDS.1104

10. (S)-Hydroxydecanoyl-CoA:NAD+ oxidoreductase (rxn03244_c0), EC 1.1.1.211, 1.1.1.35
   NAD + (S)-Hydroxydecanoyl-CoA ⇌ NADH + H+ + 3-Oxodecanoyl-CoA  (cytosol)
   Genes: PK_S18_assembly.RAST.CDS.4271 or PK_S18_assembly.RAST.CDS.4508 or PK_S18_assembly.RAST.CDS.5820

11. Octanoyl-CoA:acetyl-CoA C-acyltransferase (rxn02680_c0), EC 2.3.1.16
   CoA + 3-Oxodecanoyl-CoA → Acetyl-CoA + Octanoyl-CoA  (cytosol)
   Genes: PK_S18_assembly.RAST.CDS.1103 or PK_S18_assembly.RAST.CDS.1280 or PK_S18_assembly.RAST.CDS.1509 or PK_S18_assembly.RAST.CDS.1509_mRNA or PK_S18_assembly.RAST.CDS.348 or PK_S18_assembly.RAST.CDS.4507 or PK_S18_assembly.RAST.CDS.4507_mRNA or PK_S18_assembly.RAST.CDS.5819 or PK_S18_assembly.RAST.CDS.6006

12. (S)-Hydroxyoctanoyl-CoA hydro-lyase (rxn03247_c0), EC 4.2.1.17, 4.2.1.74
   (S)-Hydroxyoctanoyl-CoA ⇌ H2O + (2E)-Octenoyl-CoA  (cytosol)
   Genes: (PK_S18_assembly.RAST.CDS.1320 or PK_S18_assembly.RAST.CDS.1320_mRNA or PK_S18_assembly.RAST.CDS.1321 or PK_S18_assembly.RAST.CDS.1321_mRNA or PK_S18_assembly.RAST.CDS.3506 or PK_S18_assembly.RAST.CDS.3506_mRNA or PK_S18_assembly.RAST.CDS.4188 or PK_S18_assembly.RAST.CDS.4188_mRNA or PK_S18_assembly.RAST.CDS.4280 or PK_S18_assembly.RAST.CDS.4280_mRNA or PK_S18_assembly.RAST.CDS.4508 or PK_S18_assembly.RAST.CDS.5820) or PK_S18_assembly.RAST.CDS.1104

13. Palmitoyl-CoA hydrolase (rxn00943_c0), EC 3.1.2.2, 3.1.2.22
   H2O + Palmitoyl-CoA → CoA + H+ + Palmitate  (cytosol)
   Genes: PK_S18_assembly.RAST.CDS.524 or PK_S18_assembly.RAST.CDS.524_mRNA

14. (S)-3-Hydroxydodecanoyl-CoA:NAD+ oxidoreductase (rxn03242_c0), EC 1.1.1.211, 1.1.1.35
   NAD + (S)-3-Hydroxydodecanoyl-CoA ⇌ NADH + H+ + 3-Oxododecanoyl-CoA  (cytosol)
   Genes: PK_S18_assembly.RAST.CDS.4271 or PK_S18_assembly.RAST.CDS.4508 or PK_S18_assembly.RAST.CDS.5820

15. Decanoyl-CoA:acetyl-CoA C-acyltransferase (rxn03243_c0), EC 2.3.1.16
   CoA + 3-Oxododecanoyl-CoA → Acetyl-CoA + Decanoyl-CoA  (cytosol)
   Genes: PK_S18_assembly.RAST.CDS.1103 or PK_S18_assembly.RAST.CDS.1280 or PK_S18_assembly.RAST.CDS.1509 or PK_S18_assembly.RAST.CDS.1509_mRNA or PK_S18_assembly.RAST.CDS.348 or PK_S18_assembly.RAST.CDS.4507 or PK_S18_assembly.RAST.CDS.4507_mRNA or PK_S18_assembly.RAST.CDS.5819 or PK_S18_assembly.RAST.CDS.6006

16. (S)-3-Hydroxytetradecanoyl-CoA hydro-lyase (rxn03241_c0), EC 4.2.1.17, 4.2.1.74
   (S)-3-Hydroxytetradecanoyl-CoA ⇌ H2O + (2E)-Tetradecenoyl-CoA  (cytosol)
   Genes: (PK_S18_assembly.RAST.CDS.1320 or PK_S18_assembly.RAST.CDS.1320_mRNA or PK_S18_assembly.RAST.CDS.1321 or PK_S18_assembly.RAST.CDS.1321_mRNA or PK_S18_assembly.RAST.CDS.3506 or PK_S18_assembly.RAST.CDS.3506_mRNA or PK_S18_assembly.RAST.CDS.4188 or PK_S18_assembly.RAST.CDS.4188_mRNA or PK_S18_assembly.RAST.CDS.4280 or PK_S18_assembly.RAST.CDS.4280_mRNA or PK_S18_assembly.RAST.CDS.4508 or PK_S18_assembly.RAST.CDS.5820) or PK_S18_assembly.RAST.CDS.1104

17. (S)-Hydroxyhexanoyl-CoA hydro-lyase (rxn03250_c0), EC 4.2.1.-, 4.2.1.17, 4.2.1.74
   (S)-Hydroxyhexanoyl-CoA ⇌ H2O + (2E)-Hexenoyl-CoA  (cytosol)
   Genes: (PK_S18_assembly.RAST.CDS.1320 or PK_S18_assembly.RAST.CDS.1320_mRNA or PK_S18_assembly.RAST.CDS.1321 or PK_S18_assembly.RAST.CDS.1321_mRNA or PK_S18_assembly.RAST.CDS.3506 or PK_S18_assembly.RAST.CDS.3506_mRNA or PK_S18_assembly.RAST.CDS.4188 or PK_S18_assembly.RAST.CDS.4188_mRNA or PK_S18_assembly.RAST.CDS.4280 or PK_S18_assembly.RAST.CDS.4280_mRNA or PK_S18_assembly.RAST.CDS.4508 or PK_S18_assembly.RAST.CDS.5820) or PK_S18_assembly.RAST.CDS.1104

18. (S)-Hydroxyoctanoyl-CoA:NAD+ oxidoreductase (rxn03246_c0), EC 1.1.1.211, 1.1.1.35
   NAD + (S)-Hydroxyoctanoyl-CoA ⇌ NADH + H+ + 3-Oxooctanoyl-CoA  (cytosol)
   Genes: PK_S18_assembly.RAST.CDS.4271 or PK_S18_assembly.RAST.CDS.4508 or PK_S18_assembly.RAST.CDS.5820

19. Hexanoyl-CoA:acetyl-CoA C-acyltransferase (rxn03248_c0), EC 2.3.1.16
   CoA + 3-Oxooctanoyl-CoA → Acetyl-CoA + Hexanoyl-CoA  (cytosol)
   Genes: PK_S18_assembly.RAST.CDS.1103 or PK_S18_assembly.RAST.CDS.1280 or PK_S18_assembly.RAST.CDS.1509 or PK_S18_assembly.RAST.CDS.1509_mRNA or PK_S18_assembly.RAST.CDS.348 or PK_S18_assembly.RAST.CDS.4507 or PK_S18_assembly.RAST.CDS.4507_mRNA or PK_S18_assembly.RAST.CDS.5819 or PK_S18_assembly.RAST.CDS.6006